Histidine metabolism - Allobosea sp. RAC05
KEGG pathway bos00340
Organism: Allobosea sp. RAC05 (Prokaryotes > Bacteria > Alphaproteobacteria > Allobosea)
Derived from the reference map by orthology, which does not show that the pathway is active here.
Class: Metabolism > Amino acid metabolism

## Histidine biosynthesis, PRPP => histidine (module M00026, complete in this genome)
(1) 5-Phospho-alpha-D-ribose 1-diphosphate <=> 1-(5-Phospho-D-ribosyl)-ATP. 1-(5-Phospho-D-ribosyl)-ATP + Diphosphate <=> ATP + 5-Phospho-alpha-D-ribose 1-diphosphate (R01071, EC 2.4.2.17). Catalysed by ATP phosphoribosyltransferase: hisG (BSY19_1731); ATP phosphoribosyltransferase regulatory subunit: BSY19_1730.
(2) 1-(5-Phospho-D-ribosyl)-ATP => Phosphoribosyl-AMP. 1-(5-Phospho-D-ribosyl)-ATP + H2O <=> Phosphoribosyl-AMP + Diphosphate (R04035, EC 3.6.1.31). Catalysed by phosphoribosyl-ATP pyrophosphohydrolase: hisE (BSY19_200), hisE (BSY19_484).
(3) Phosphoribosyl-AMP => 5-(5-Phospho-D-ribosylaminoformimino)-1-(5-phosphoribosyl)-imidazole-4-carboxamide. Phosphoribosyl-AMP + H2O <=> 5-(5-Phospho-D-ribosylaminoformimino)-1-(5-phosphoribosyl)-imidazole-4-carboxamide (R04037, EC 3.5.4.19). Catalysed by phosphoribosyl-AMP cyclohydrolase: BSY19_3249.
(4) 5-(5-Phospho-D-ribosylaminoformimino)-1-(5-phosphoribosyl)-imidazole-4-carboxamide <=> N-(5'-Phospho-D-1'-ribulosylformimino)-5-amino-1-(5''-phospho-D-ribosyl)-4-imidazolecarboxamide (R04640, EC 5.3.1.16). Catalysed by phosphoribosylformimino-5-aminoimidazole carboxamide ribotide isomerase: hisA (BSY19_457).
(5) N-(5'-Phospho-D-1'-ribulosylformimino)-5-amino-1-(5''-phospho-D-ribosyl)-4-imidazolecarboxamide => D-erythro-1-(Imidazol-4-yl)glycerol 3-phosphate. N-(5'-Phospho-D-1'-ribulosylformimino)-5-amino-1-(5''-phospho-D-ribosyl)-4-imidazolecarboxamide + L-Glutamine <=> D-erythro-1-(Imidazol-4-yl)glycerol 3-phosphate + 1-(5'-Phosphoribosyl)-5-amino-4-imidazolecarboxamide + L-Glutamate (R04558, EC 4.3.2.10). Catalysed by imidazole glycerol-phosphate synthase subunit HisF: hisF (BSY19_485); imidazole glycerol-phosphate synthase subunit HisH: hisH (BSY19_456).
(6) D-erythro-1-(Imidazol-4-yl)glycerol 3-phosphate => 3-(Imidazol-4-yl)-2-oxopropyl phosphate. D-erythro-1-(Imidazol-4-yl)glycerol 3-phosphate <=> 3-(Imidazol-4-yl)-2-oxopropyl phosphate + H2O (R03457, EC 4.2.1.19). Catalysed by imidazoleglycerol-phosphate dehydratase: BSY19_454.
(7) 3-(Imidazol-4-yl)-2-oxopropyl phosphate <=> L-Histidinol phosphate. L-Histidinol phosphate + 2-Oxoglutarate <=> 3-(Imidazol-4-yl)-2-oxopropyl phosphate + L-Glutamate (R03243, EC 2.6.1.9). Catalysed by histidinol-phosphate aminotransferase: hisC (BSY19_1382).
(8) L-Histidinol phosphate => L-Histidinol. L-Histidinol phosphate + H2O <=> L-Histidinol + Orthophosphate (R03013, EC 3.1.3.15). Catalysed by histidinol-phosphatase: hisN (BSY19_4316).
(9) L-Histidinol => L-Histidinal. L-Histidinol + NAD+ <=> L-Histidinal + NADH + H+ (R03012, EC 1.1.1.23). Catalysed by histidinol dehydrogenase: hisD (BSY19_1333).
(10) L-Histidinal => L-Histidine. L-Histidinal + H2O + NAD+ <=> L-Histidine + NADH + H+ (R01163, EC 1.1.1.23). Catalysed by histidinol dehydrogenase: hisD.

## Histidine degradation, histidine => N-formiminoglutamate => glutamate (module M00045, complete in this genome)
(1) L-Histidine => Urocanate. L-Histidine <=> Urocanate + Ammonia (R01168, EC 4.3.1.3). Catalysed by histidine ammonia-lyase: hutH (BSY19_1405), BSY19_1936.
(2) Urocanate => 4-Imidazolone-5-propanoate. 4-Imidazolone-5-propanoate <=> Urocanate + H2O (R02914, EC 4.2.1.49). Catalysed by urocanate hydratase: hutU (BSY19_1403).
(3) 4-Imidazolone-5-propanoate => N-Formimino-L-glutamate. 4-Imidazolone-5-propanoate + H2O <=> N-Formimino-L-glutamate (R02288, EC 3.5.2.7). Catalysed by imidazolonepropionase: hutI (BSY19_1406).
(4) N-Formimino-L-glutamate => N-Formyl-L-glutamate. N-Formimino-L-glutamate + H2O <=> N-Formyl-L-glutamate + Ammonia (R02286, EC 3.5.3.13). Catalysed by formimidoylglutamate deiminase: hutF (BSY19_1407).
(5) N-Formyl-L-glutamate => L-Glutamate. N-Formyl-L-glutamate + H2O <=> Formate + L-Glutamate (R00525, EC 3.5.1.68). Catalysed by N-formylglutamate deformylase: hutG (BSY19_1404).

## Further reactions
  Imidazole-4-acetaldehyde => Imidazole-4-acetate. Imidazole-4-acetaldehyde + NAD+ + H2O <=> Imidazole-4-acetate + NADH + H+ (R04065, EC 1.2.1.3). Catalysed by aldehyde dehydrogenase (NAD+): BSY19_3890, BSY19_3903, BSY19_3627.

## Modules complete in this genome
  Histidine biosynthesis, PRPP => histidine (M00026)
  Histidine degradation, histidine => N-formiminoglutamate => glutamate (M00045)
